Pathway: Carbon fixation pathways in prokaryotes - Wolbachia endosymbiont of Drosophila mauritiana
KEGG pathway wdm00720
Organism: Wolbachia endosymbiont of Drosophila mauritiana (Prokaryotes > Bacteria > Alphaproteobacteria > Wolbachia)
Derived from the reference map by orthology, which does not show that the pathway is active here.
Class: Metabolism > Energy metabolism

Reductive citrate cycle (Arnon-Buchanan cycle) (module M00173, partly present)
(1) Acetyl-CoA => Pyruvate. Reaction R01196 or R10866. No gene is listed for this step.
(2) Pyruvate => Phosphoenolpyruvate. ATP + Pyruvate + Orthophosphate <=> AMP + Phosphoenolpyruvate + Diphosphate (R00206, EC 2.7.9.1). Catalysed by pyruvate, orthophosphate dikinase: EJB00_01735.
(3) Phosphoenolpyruvate => Oxaloacetate. Reaction R00345. No gene is listed for this step.
(4) Oxaloacetate => (S)-Malate. (S)-Malate + NAD+ <=> Oxaloacetate + NADH + H+ (R00342, EC 1.1.1.37). Catalysed by malate dehydrogenase: mdh (EJB00_00945).
(5) (S)-Malate <=> Fumarate. (S)-Malate <=> Fumarate + H2O (R01082, EC 4.2.1.2). Catalysed by fumarate hydratase, class II: fumC (EJB00_02580).
(6) Fumarate <=> Succinate. Quinone + Succinate <=> Hydroquinone + Fumarate (R02164, EC 1.3.5.1). Catalysed by succinate dehydrogenase flavoprotein subunit: EJB00_04725; succinate dehydrogenase iron-sulfur subunit: EJB00_05035; succinate dehydrogenase cytochrome b subunit: sdhC (EJB00_01070); succinate dehydrogenase membrane anchor subunit: sdhD (EJB00_01075).
(7) Succinate => Succinyl-CoA. ATP + Succinate + CoA <=> ADP + Orthophosphate + Succinyl-CoA (R00405, EC 6.2.1.5). Catalysed by succinyl-CoA synthetase alpha subunit: sucD (EJB00_00315); succinyl-CoA synthetase beta subunit: EJB00_00320.
(8) Succinyl-CoA => 2-Oxoglutarate. Reaction R01197. No gene is listed for this step.
(9) 2-Oxoglutarate => Isocitrate. Isocitrate + NADP+ <=> 2-Oxoglutarate + CO2 + NADPH + H+ (R00267, EC 1.1.1.42). Catalysed by isocitrate dehydrogenase: icd (EJB00_04860).
(10) Isocitrate => cis-Aconitate. Isocitrate <=> cis-Aconitate + H2O (R01900, EC 4.2.1.3). Catalysed by aconitate hydratase: acnA (EJB00_01180).
(11) cis-Aconitate => Citrate. Citrate <=> cis-Aconitate + H2O (R01325, EC 4.2.1.3). Catalysed by aconitate hydratase: acnA.
(12) Citrate => (3S)-Citryl-CoA. Reaction R01322. No gene is listed for this step.
(13) (3S)-Citryl-CoA => Oxaloacetate + Acetyl-CoA. Reaction R00354. No gene is listed for this step.

Further reactions
10-Formyltetrahydrofolate => 5,10-Methenyltetrahydrofolate. 5,10-Methenyltetrahydrofolate + H2O <=> 10-Formyltetrahydrofolate + H+ (R01655, EC 3.5.4.9). Catalysed by methylenetetrahydrofolate dehydrogenase (NADP+) / methenyltetrahydrofolate cyclohydrolase: folD (EJB00_05700).
5,10-Methenyltetrahydrofolate => 5,10-Methylenetetrahydrofolate. 5,10-Methylenetetrahydrofolate + NADP+ <=> 5,10-Methenyltetrahydrofolate + NADPH (R01220, EC 1.5.1.5). Catalysed by methylenetetrahydrofolate dehydrogenase (NADP+) / methenyltetrahydrofolate cyclohydrolase: folD.
